Sterol Biosynthesis in Pantoea dispersa
Subsystem of Pantoea.dispersa_4_model (LanCong07/maize), a genome-scale metabolic model of Pantoea dispersa. It holds 4 reactions.
The model file names no subsystems; reactions are grouped by the subsystem or pathway that their identifiers have in BiGG, VMH, KEGG or MetaCyc, so a group may be only a fragment of its pathway.

- CoA + R Mevalonate + 2 NADP+ <=> 2 H+ + Hydroxymethylglutaryl CoA + 2 NADPH in the cytosol. Hydroxymethylglutaryl CoA reductase (EC 1.1.1.34), no gene assigned. MetaNetX MNXR100659.
- ATP + R Mevalonate => R 5 Phosphomevalonate + ADP + H+ in the cytosol. Mevalonate kinase  atp (EC 2.7.1.36), no gene assigned. Rhea 17065, 17066; KEGG R02245; MetaNetX MNXR101495.
- R 5 Phosphomevalonate + ATP => R 5 Diphosphomevalonate + ADP in the cytosol. Phosphomevalonate kinase (EC 2.7.4.2), no gene assigned. Rhea 16341, 16342; KEGG R03245; MetaNetX MNXR103043.
- R 5 Diphosphomevalonate + ATP => ADP + CO2 + Isopentenyl diphosphate + Phosphate in the cytosol. Diphosphomevalonate decarboxylase (EC 4.1.1.33), no gene assigned. Rhea 23732, 23733; KEGG R01121; MetaNetX MNXR97776.